# Cardiolipin Biosynthesis CL(14:0/16:0/16:0/18:0) (SMP0274077)

Organism: Mus musculus
Category: Metabolite Pathway / Metabolic

## Reactions among these elements
1. Dihydroxyacetone phosphate + NADH => Glycerol 3-phosphate + NAD; enzyme: Glycerol-3-phosphate dehydrogenase [NAD(+)], cytoplasmic (Gpd1)
2. CDP-DG(14:0/16:0) + Glycerol 3-phosphate => PGP(14:0/16:0) + Cytidine monophosphate; enzyme: CDP-diacylglycerol--glycerol-3-phosphate 3-phosphatidyltransferase, mitochondrial
3. Tetradecanoyl-CoA  + Glycerol 3-phosphate => Coenzyme A + LysoPA(14:0/0:0); enzyme: Glycerol-3-phosphate acyltransferase (Gpam), glycerol-3-phosphate acyltransferase

## Proteins
Glycerol-3-phosphate dehydrogenase [NAD(+)], cytoplasmic (Gpd1, P13707); Glycerol-3-phosphate dehydrogenase [NAD(+)], cytoplasmic (Gpd1, Q5DTS5); 1-Acyl-sn-glycerol-3-phosphate acyltransferase epsilon (Agpat5, Q9D1E8); 1-acyl-sn-glycerol-3-phosphate acyltransferase epsilon (Agpat5, Q8CGN6); Phosphatidate cytidylyltransferase 2 (Cds2, Q99L43); Phosphatidate cytidylyltransferase 2 (Cds2, Q6NSU1); CDP-diacylglycerol--glycerol-3-phosphate 3-phosphatidyltransferase, mitochondrial (Pgs1, Q8BHF7); CDP-diacylglycerol--glycerol-3-phosphate 3-phosphatidyltransferase, mitochondrial (Pgs1, Q8R4R7); Phosphatidylglycerophosphatase and protein-tyrosine phosphatase 1 (Ptpmt1, Q66GT5); Phosphatidylglycerophosphatase and protein-tyrosine phosphatase 1 (Ptpmt1, Q9D622); Glycerol-3-phosphate acyltransferase; Cardiolipin synthase

## Genes in the diagram
Gpam, Crls1

## Metabolites
CDP-DG(14:0/16:0); CDP-DG(16:0/18:0); CL(14:0/16:0/16:0/18:0); Coenzyme A; Cytidine monophosphate; Cytidine triphosphate; Dihydroxyacetone phosphate; Glycerol 3-phosphate; Hydrogen Ion; LysoPA(14:0/0:0); NAD; NADH; PA(14:0/16:0); PG(16:0/16:0); PGP(14:0/16:0); Phosphate; Pyrophosphate; Tetradecanoyl-CoA ; Water

## Summary
Cardiolipin (CL) is an important component of the inner mitochondrial membrane where it constitutes about 20% of the total lipid composition. It is essential for the optimal function of numerous enzymes that are involved in mitochondrial energy metabolism (Wikipedia). Cardiolipin biosynthesis occurs mainly in the mitochondria, but there also exists an alternative synthesis route for CDP-diacylglycerol that takes place in the endoplasmic reticulum. This second route may supplement this pathway. All membrane-localized enzymes are coloured dark green in the image. First, dihydroxyacetone phosphate (or glycerone phosphate) from glycolysis is used by the cytosolic enzyme glycerol-3-phosphate dehydrogenase [NAD(+)] to synthesize sn-glycerol 3-phosphate. Second, the mitochondrial outer membrane enzyme glycerol-3-phosphate acyltransferase esterifies an acyl-group to the sn-1 position of sn-glycerol 3-phosphate to form 1-acyl-sn-glycerol 3-phosphate (lysophosphatidic acid or LPA). Third, the enzyme 1-acyl-sn-glycerol-3-phosphate acyltransferase converts LPA into phosphatidic acid (PA or 1,2-diacyl-sn-glycerol 3-phosphate) by esterifying an acyl-group to the sn-2 position of the glycerol backbone. PA is then transferred to the inner mitochondrial membrane to continue cardiolipin synthesis. Fourth, magnesium-dependent phosphatidate cytidylyltransferase catalyzes the conversion of PA into CDP-diacylglycerol. Fifth, CDP-diacylglycerol--glycerol-3-phosphate 3-phosphatidyltransferase synthesizes phosphatidylglycerophosphate (PGP). Sixth, phosphatidylglycerophosphatase and protein-tyrosine phosphatase dephosphorylates PGP to form phosphatidylglycerol (PG). Last, cardiolipin synthase catalyzes the synthesis of cardiolipin by transferring a phosphatidyl group from a second CDP-diacylglycerol to PG. It requires a divalent metal cation cofactor.

## References
PMID 3027100, PMID 3755721, PMID 3015943, PMID 1721057, PMID 16682971, PMID 16141072